One subsystem of Generic genome-scale metabolic model of Homo sapiens (vttresearch/Comp2GPR), a genome-scale metabolic model of Homo sapiens: 27 reactions and 22 genes.
The model file names no subsystems; reactions are grouped by the subsystem or pathway that their identifiers have in BiGG, VMH, KEGG or MetaCyc, so a group may be only a fragment of its pathway.

- AKG + phenylalanine <-> glutamate + phenylpyruvate in the mitochondria. Phenylalanine Transaminase, Mitochondrial (EC 2.6.1.58), encoded by GOT2 or TAT. Rhea 25152; KEGG R00694; MetaNetX MNXR126234.
- H+ + phenylalanine -> CO2 + phenethylamine in the cytosol. L-phenylalanine carboxy-lyase (phenylethylamine-forming) (EC 4.1.1.28), encoded by DDC. Rhea 19717; KEGG R00699; MetaNetX MNXR102650.
- H2O + O2 + phenethylamine -> H+ + H2O2 + NH3 + phenylacetaldehyde in the cytosol. Phenethylamine:oxygen oxidoreductase (deaminating) (EC 1.4.3.4, 1.4.3.21), encoded by AOC1 or MAOB or AOC3 or AOC2 or MAOA. Rhea 25265; KEGG R02613; MetaNetX MNXR102461.
- H2O + NAD+ + phenylacetaldehyde -> 2 H+ + NADH + phenylacetate in the cytosol. Phenylacetaldehyde:NAD+ oxidoreductase (EC 1.2.1.5, 1.2.1.39), encoded by ALDH3B1 or ALDH3A1 or ALDH3B2. PMID 15230339. Rhea 21392; KEGG R02536; MetaNetX MNXR152946.
- 2 H+ + NADPH + phenylacetate <-> H2O + NADP+ + phenylacetaldehyde in the cytosol. Aldehyde:NADP+ oxidoreductase (EC 1.2.1.5), encoded by ALDH3B1 or ALDH3A1 or ALDH3B2. PMID 17379813, 18621017. KEGG R02537; MetaNetX MNXR152944.
- O2 + tetrahydrobiopterin + tyrosine -> dihydrobiopterin + H2O + L-dopa in the cytosol. L-Tyrosine,tetrahydrobiopterin:oxygen oxidoreductase (3-hydroxylating) (EC 1.14.16.2), encoded by TH. KEGG R01815; MetaNetX MNXR189556.
- 2-carboxy-2,3-dihydro-5,6-dihydroxyindole + L-dopaquinone <-> L-dopa + L-dopachrome in the cytosol. 2-carboxy-2,3-dihydro-5,6-dihydroxyindole to L-dopa conversion, no gene assigned. PMID 11744399. KEGG R03672; MetaNetX MNXR108328.
- 2 H+ + O2 + tyrosine -> H2O + L-dopa in the cytosol. L-Tyrosine:oxygen oxidoreductase (EC 1.14.18.1), encoded by TYR. Rhea 34283; KEGG R00731; MetaNetX MNXR106657.
- 3,3-diiodo-L-thyronine + iodide + NADP+ <-> NADPH + triiodothyronine in the cytosol. thyroxine 5'-deiodinase (3,3-diiodo-L-thyronine) (EC 1.21.99.4, 1.21.99.3), encoded by DIO3 or DIO2 or DIO1. MetaNetX MNXR158833.
- iodide + NADP+ + triiodothyronine <-> NADPH + thyroxine in the cytosol. 3,3',5-triiodo-L-thyronine,iodide:acceptor oxidoreductase (iodinating) (EC 1.21.99.4), encoded by DIO2 or DIO1. Rhea 19745; KEGG R03734; MetaNetX MNXR158839.
- 3,3-diiodo-L-thyronine + iodide + NADP+ <-> NADPH + triiodothyronine in the endoplasmic reticulum. thyroxine 5'-deiodinase (3,3-diiodo-L-thyronine) (EC 1.21.99.4, 1.21.99.3), encoded by DIO3 or DIO2 or DIO1. MetaNetX MNXR158833.
- iodide + NADP+ + triiodothyronine <-> NADPH + thyroxine in the endoplasmic reticulum. 3,3',5-triiodo-L-thyronine,iodide:acceptor oxidoreductase (iodinating) (EC 1.21.99.4), encoded by DIO2 or DIO1. Rhea 19745; KEGG R03734; MetaNetX MNXR158839.
- 3,5-diiodo-L-thyronine + PAPS -> 3,5-diiodo-L-thyronine-4-O-sulfate + H+ + PAP in the cytosol. sulfotransferase (3,5-diiodo-L-thyronine) (EC 2.8.2.-), encoded by SULT1B1 or SULT1C2. PMID 10199779, 9463486, 8767510, 11397879, 12039030. MetaNetX MNXR158837.
- 3-monoiodo-L-thyronine + PAPS -> 3-monoiodo-L-thyronine-4-O-sulfate + H+ + PAP in the cytosol. sulfotransferase (3-monoiodo-L-thyronine) (EC 2.8.2.-), encoded by SULT1B1 or SULT1C2. PMID 10199779, 9463486, 8767510, 11397879, 12039030. MetaNetX MNXR158838.
- O2 + tyrosine -> H2O + L-dopaquinone in the cytosol. L-Tyrosine,L-dopa:oxygen oxidoreductase (EC 1.14.18.1), encoded by TYR. Rhea 18117; KEGG R02078; MetaNetX MNXR116062.
- O2 + phenylalanine -> 2-phenylacetamide + CO2 + H2O in the cytosol. L-phenylalanine:oxygen 2-oxidoreductase (decarboxylating) (EC 1.11.1.7), encoded by EPX. Rhea 10712; KEGG R00690; MetaNetX MNXR147040.
- glutamine + phenylacetyl-CoA -> CoA + phenylacetylglutamine in the cytosol. Phenylacetyl-CoA:L-glutamine alpha-N-phenylacetyltransferase, no gene assigned. Rhea 21844; KEGG R02576; MetaNetX MNXR188657.
- glycine + phenylacetyl-CoA -> CoA + H+ + phenylacetylglycine in the cytosol. phenylacetyl-CoA:glycine N-phenylacetyltransferase (EC 2.3.1.13), encoded by GLYAT. Rhea 27851, 27850; KEGG R05841; MetaNetX MNXR188659.
- NAD+ + Phenyllactate <-> H+ + NADH + phenylpyruvate in the cytosol. Formation of Phenyl-Lactate (EC 1.1.1.28), no gene assigned. Rhea 52688; MetaNetX MNXR151468.
- O2 + phenylpyruvate -> 2-hydroxyphenylacetate + CO2 in the cytosol. Phenylpyruvate:oxygen oxidoreductase (hydroxylating,decarboxylating) (EC 1.13.11.27), encoded by HPD. Rhea 31107; KEGG R01372; MetaNetX MNXR126511.
- phenylpyruvate -> 2-hydroxy-3-phenylpropenoate in the cytosol. Phenylpyruvate keto-enol-isomerase (EC 5.3.2.1), encoded by MIF. Rhea 17097; KEGG R01378; MetaNetX MNXR197252.
- H+ + NADPH + O2 + 3-(3-Hydroxy-Phenyl)Propionate -> H2O + NADP+ + 3-(3-Hydroxy-Phenyl)Propionate Hydroxy Derivative in the cytosol. Hydroxylation of 3- (3-Hydroxyphenyl)Propionate (EC 3.1.1.4), no gene assigned. PMID 11375750.
- UDP-glucuronate + 3-(3-Hydroxy-Phenyl)Propionate Hydroxy Derivative -> H+ + UDP + 3-(3-Hydroxy-Phenyl)Propionate Hydroxy Derivative Glucuronide in the cytosol. Glucuronidation of 3- (3-Hydroxyphenyl)Propionate Hydroxy Derivative, no gene assigned. PMID 11375750.
- H2O + NAD+ + phenylacetaldehyde -> 2 H+ + NADH + phenylacetate in the mitochondria. Phenylacetaldehyde:NAD+ oxidoreductase (EC 1.2.1.5, 1.2.1.39), encoded by ALDH3B1 or ALDH3A1 or ALDH3B2. PMID 15230339. Rhea 21392; KEGG R02536; MetaNetX MNXR152946.
- 2 H+ + NADPH + phenylacetate <-> H2O + NADP+ + phenylacetaldehyde in the mitochondria. Aldehyde:NADP+ oxidoreductase (EC 1.2.1.5), encoded by ALDH3B1 or ALDH3A1 or ALDH3B2. PMID 17379813, 18621017. KEGG R02537; MetaNetX MNXR152944.
- ATP + CoA + phenylacetate -> AMP + phenylacetyl-CoA + PPi in the mitochondria. phenylacetate-CoA ligase, mitochondrial, no gene assigned. Rhea 20956; KEGG R02539; MetaNetX MNXR189770.
- glycine + phenylacetyl-CoA <-> CoA + H+ + phenylacetylglycine in the mitochondria. Glycine-N-Acetyltransferase (EC 2.3.1.13), encoded by GLYAT. PMID 18854818, 21591676. Rhea 27853, 27850; KEGG R05841; MetaNetX MNXR188659.

Subsystem: Phenylalanine metabolism